Nitrogen metabolism in Mycobacterium diernhoferi Bard
Subsystem of EMBL GEMs Mycobacterium diernhoferi Bard, a genome-scale metabolic model of Mycobacterium diernhoferi Bard. It holds 11 reactions and 13 genes.
The model file names no subsystems; reactions are grouped by the subsystem or pathway that their identifiers have in BiGG, VMH, KEGG or MetaCyc, so a group may be only a fragment of its pathway.

1. Allantoinase (ALLTN), EC 3.5.2.5
   Allantoin + H2O => Allantoate + H+  (cytosol)
   Genes: WP_073858676.1 or WP_073859048.1 or WP_073859659.1

2. Cyanate aminohydrolase (CYNTAH), EC 4.2.1.104
   Cyanate + 3 H+ + Bicarbonate => 2 CO2 + Ammonium  (cytosol)
   Genes: WP_073856564.1

3. GLYCL 2 (GLYCL_2), EC 2.1.2.10
   CO2 + 5,10-Methylenetetrahydrofolate + Nicotinamide adenine dinucleotide - reduced + Ammonium => Glycine + Nicotinamide adenine dinucleotide + 5,6,7,8-Tetrahydrofolate  (cytosol)
   Genes: WP_079244450.1

4. Carboxylic acid dissociation (H2CO3D)
   CO2 + H2O <=> Carbonic acid  (cytosol)
   Genes: WP_073856838.1

5. Nitric oxide dioxygenase (NODOx), EC 1.14.12.17
   Nicotinamide adenine dinucleotide - reduced + 2 Nitric oxide + 2 O2 => H+ + Nicotinamide adenine dinucleotide + 2 Nitrate  (cytosol)
   Genes: WP_073855343.1 or WP_073856978.1

6. Ferredoxin-nitrate reductase (NAR_syn), EC 1.7.7.2
   2 H+ + Nitrate + 2 Reduced ferredoxin => H2O + Nitrite + 2 Oxidized ferredoxin  (cytosol)
   Genes: WP_073854953.1

7. Nitrite reductase (NADH) (NTRIRx)
   4 H+ + 3 Nicotinamide adenine dinucleotide - reduced + Nitrite => H2O + 3 Nicotinamide adenine dinucleotide + Ammonium hydroxide  (cytosol)
   Genes: WP_073853740.1 and WP_073855468.1 and WP_073855469.1

8. Nitrite reductase (NADPH) (NTRIRy), EC 1.7.1.4
   4 H+ + 3 Nicotinamide adenine dinucleotide phosphate - reduced + Nitrite => H2O + 3 Nicotinamide adenine dinucleotide phosphate + Ammonium hydroxide  (cytosol)
   Genes: WP_073853740.1 and WP_073855468.1 and WP_073855469.1

9. Nitric oxide dioxygenase (NODOy), EC 1.14.12.17
   Nicotinamide adenine dinucleotide phosphate - reduced + 2 Nitric oxide + 2 O2 => H+ + Nicotinamide adenine dinucleotide phosphate + 2 Nitrate  (cytosol)
   Genes: WP_073855343.1 or WP_073856978.1

10. Nitric Oxide reductase (cytochrome b) periplasmic (NORZpp)
   Menaquinol 8 [cytosol] + 2 Nitric oxide [periplasm] => Menaquinone 8 [cytosol] + H2O [periplasm] + Nitrous oxide [periplasm]
   Genes: WP_073855638.1

11. Ureidoglycolate hydrolase (UGLYCH), EC 3.5.3.19
   2 H+ + H2O + (-)-Ureidoglycolate => CO2 + Glyoxylate + 2 Ammonium  (cytosol)